EMBL GEMs Prevotella oralis ATCC 33269: Nitrogen metabolism
Organism: Prevotella oralis ATCC 33269
5 reactions and 5 genes.
The model file names no subsystems; reactions are grouped by the subsystem or pathway that their identifiers have in BiGG, VMH, KEGG or MetaCyc, so a group may be only a fragment of its pathway.

1. Agmatine deaminase (AGMDA), EC 3.5.3.12
   Agmatine + H2O => H+ + Ammonium + N-Carbamoylputrescine  (cytosol)
   Genes: WP_004368147.1

2. N-carbamoylputrescine amidohydrolase (CBPAH)
   2 H+ + 2 H2O + N-Carbamoylputrescine => Bicarbonate + Ammonium + Putrescine  (cytosol)
   Genes: HMPREF0663_RS00900

3. Allantoinase (ALLTN), EC 3.5.2.5
   Allantoin + H2O => Allantoate + H+  (cytosol)
   Genes: HMPREF0663_RS07995

4. Nitric oxide reductase (rubredoxin) (NORRDX)
   2 H+ + 2 Nitric oxide + 2 Rubredoxin reduced => H2O + Nitrous oxide + 2 Rubredoxin oxidized  (cytosol)
   Genes: rd and HMPREF0663_RS05245

5. Ureidoglycolate hydrolase (UGLYCH), EC 3.5.3.19
   2 H+ + H2O + (-)-Ureidoglycolate => CO2 + Glyoxylate + 2 Ammonium  (cytosol)

Genes: WP_004368147.1, HMPREF0663_RS07995, HMPREF0663_RS00900, rd, HMPREF0663_RS05245